AGORA2 Staphylococcus aureus M1078: Pyrimidine catabolism
Organism: Staphylococcus aureus M1078
10 reactions and 4 genes.

1. DCMP Deaminase, EC 3.5.4.12
   dCMP + H2O + H+ <=> dUMP + Ammonium  (cytosol)
   Genes: I892_RS08950

2. 5-Nucleotidase (dUMP), EC 3.1.3.5, 3.1.3.89
   dUMP + H2O => Deoxyuridine + phosphate  (cytosol)
   Genes: I892_RS14975

3. 5-Nucleotidase (UMP), EC 3.1.3.5
   H2O + UMP => phosphate + Uridine  (cytosol)
   Genes: I892_RS14975

4. Pyrimidine-Nucleoside Phosphorylase (Uracil), EC 2.4.2.2, 2.4.2.3
   phosphate + Uridine <=> alpha-D-Ribose 1-phosphate + uracil  (cytosol)
   Genes: I892_RS12020

5. pyrimidine nucleoside phosphorylase cytosine, EC 2.4.2.2
   cytosine + alpha-D-Ribose 1-phosphate <=> Cytidine + phosphate  (cytosol)
   Genes: I892_RS12020

6. Cytidine Deaminase, EC 3.5.4.5
   Cytidine + H2O + H+ => Ammonium + Uridine  (cytosol)
   Genes: I892_RS08850

7. 5-Nucleotidase (dCMP), EC 3.1.3.5, 3.1.3.89
   dCMP + H2O => Deoxycytidine + phosphate  (cytosol)
   Genes: I892_RS14975

8. Deoxycytidine Deaminase, EC 3.5.4.5
   Deoxycytidine + H2O + H+ => Deoxyuridine + Ammonium  (cytosol)
   Genes: I892_RS08850

9. 5-Nucleotidase (CMP), EC 3.1.3.5, 3.1.3.91
   CMP + H2O => Cytidine + phosphate  (cytosol)
   Genes: I892_RS14975

10. 5-Nucleotidase (dTMP), EC 3.1.3.35, 3.1.3.5, 3.1.3.89
   dTMP + H2O => phosphate + Thymidine  (cytosol)
   Genes: I892_RS14975

Genes: I892_RS08850, I892_RS08950, I892_RS14975, I892_RS12020